488.146 (emmamglass/PATHGENN): Valine, leucine and isoleucine degradation
Organism: Neisseria mucosa
12 reactions and 5 genes.
The model file names no subsystems; reactions are grouped by the subsystem or pathway that their identifiers have in BiGG, VMH, KEGG or MetaCyc, so a group may be only a fragment of its pathway.
The model names genes by KEGG entries, such as dex:HWD60_13890. These are probably homologs, not this organism's own genes.

- Methacrylyl-CoA + H2O <=> (S)-3-Hydroxyisobutyryl-CoA in the cytosol. (S)-3-Hydroxyisobutyryl-CoA hydro-lyase (EC 4.2.1.17), encoded by dex:HWD60_13890.
- 2-methyl-3-hydroxy-butyryl-CoA <=> Tiglyl-CoA + H2O in the cytosol. Unsaturated Acyl-Coa Hydratase (EC 4.2.1.17), encoded by dex:HWD60_13890.
- 3-Oxo-2-methylpropanoate + H2O + NAD <=> Methylmalonate + NADH + 2 H+ in the cytosol. (S)-Methylmalonate semialdehyde:NAD+ oxidoreductase (EC 1.2.1.3), encoded by nsf:FAH66_01885.
- Isovaleryl-CoA + FAD <=> FADH2 + Dimethylacryloyl-CoA in the cytosol. Isovaleryl-Coa Dehydrogenase (EC 1.3.8.4, 1.3.99.10, 1.3.99.3), encoded by anh:A6F65_00650.
- Dimethylacryloyl-CoA + H2O <=> 3-Hydroxyisovaleryl-CoA in the cytosol. Enoyl-Coa Hydratase, 3-Hydroxyisovaleryl-Coa Forming (EC 4.2.1.17), encoded by dex:HWD60_13890.
- 2-Oxoglutarate + L-Valine <=> L-Glutamate + 3-Methyl-2-oxobutanoate in the cytosol. Valine Transaminase (EC 2.6.1.42, 2.6.1.6), encoded by nsf:FAH66_01060.
- L-Isoleucine + 2-Oxoglutarate <=> L-Glutamate + 3MOP in the cytosol. Isoleucine Transaminase (EC 2.6.1.42), encoded by nsf:FAH66_01060.
- L-Leucine + 2-Oxoglutarate <=> L-Glutamate + 4MOP in the cytosol. BRANCHED-CHAINAMINOTRANSFERLEU-RXN (EC 2.6.1.42, 2.6.1.6, 2.6.1.67), encoded by nsf:FAH66_01060.
- 4MOP + TPP + H+ <=> 3-Methyl-1-hydroxybutyl-TPP + CO2 in the cytosol. 3-methyl-2-oxobutanoate dehydrogenase, 4-Methyl-2-oxopentanoate transforming (EC 1.2.4.4), encoded by sta:STHERM_c19760.
- TPP + H+ + 3MOP <=> 2-Methyl-1-hydroxybutyl-TPP + CO2 in the cytosol. 3-methyl-2-oxobutanoate dehydrogenase, 3-Methyl-2-oxopentanoate transforming (EC 1.2.4.4), encoded by sta:STHERM_c19760.
- TPP + H+ + 3-Methyl-2-oxobutanoate <=> CO2 + 2-Methyl-1-hydroxypropyl-TPP in the cytosol. 3-methyl-2-oxobutanoate dehydrogenase (EC 1.2.4.4), encoded by sta:STHERM_c19760.
- 2-Methyl-1-hydroxypropyl-TPP + Lipoamide <=> TPP + S-(2-Methylpropionyl)-dihydrolipoamide in the cytosol. 3-methyl-2-oxobutanoate dehydrogenase, 2-Methyl-1-hydroxypropyl-ThPP transforming (EC 1.2.4.4), encoded by sta:STHERM_c19760.